Pathway: Microbial metabolism in diverse environments - Methanosarcina horonobensis (part 1 of 2)
KEGG pathway mhor01120
Organism: Methanosarcina horonobensis (Prokaryotes > Archaea > Methanobacteriota > Methanosarcina)
The steps and any description are KEGG's general ones. This genome's genes are matched to them by orthology.
Class: Pathway map

2-Oxocarboxylic acid chain extension, 2-oxoglutarate => 2-oxoadipate => 2-oxopimelate => 2-oxosuberate (module M00608, complete in this genome):
(1) 2-Oxoglutarate + Acetyl-CoA <=> (R)-2-Hydroxybutane-1,2,4-tricarboxylate. Acetyl-CoA + H2O + 2-Oxoglutarate <=> (R)-2-Hydroxybutane-1,2,4-tricarboxylate + CoA (R00271, EC 2.3.3.14). Catalysed by methanogen homocitrate synthase: MSHOH_1618.
(2) (R)-2-Hydroxybutane-1,2,4-tricarboxylate <=> (Z)-But-1-ene-1,2,4-tricarboxylate. (R)-2-Hydroxybutane-1,2,4-tricarboxylate <=> (Z)-But-1-ene-1,2,4-tricarboxylate + H2O (R03444, EC 4.2.1.114). Catalysed by methanogen homoaconitase large subunit: MSHOH_1131; methanogen homoaconitase small subunit: MSHOH_0786.
(3) (Z)-But-1-ene-1,2,4-tricarboxylate <=> Homoisocitrate. Homoisocitrate <=> (Z)-But-1-ene-1,2,4-tricarboxylate + H2O (R04371, EC 4.2.1.114). Catalysed by methanogen homoaconitase large subunit: MSHOH_1131; methanogen homoaconitase small subunit: MSHOH_0786.
* Alternative to steps 2-3: (R)-2-Hydroxybutane-1,2,4-tricarboxylate <=> Homoisocitrate (R09720, EC 4.2.1.114). Catalysed by methanogen homoaconitase large subunit: MSHOH_1131; methanogen homoaconitase small subunit: MSHOH_0786.
(4) Homoisocitrate <=> 2-Oxoadipate. Homoisocitrate + NAD+ <=> 2-Oxoadipate + CO2 + NADH + H+ (R01934, EC 1.1.1.87). Catalysed by methanogen homoisocitrate dehydrogenase: MSHOH_0789.
(5) 2-Oxoadipate + Acetyl-CoA <=> (R)-(Homo)2-citrate. 2-Oxoadipate + Acetyl-CoA + H2O <=> (R)-(Homo)2-citrate + CoA (R08331, EC 2.3.3.-). Catalysed by methanogen homocitrate synthase: MSHOH_1618.
(6) (R)-(Homo)2-citrate <=> cis-(Homo)2-aconitate. (R)-(Homo)2-citrate <=> cis-(Homo)2-aconitate + H2O (R10392, EC 4.2.1.114). Catalysed by methanogen homoaconitase large subunit: MSHOH_1131; methanogen homoaconitase small subunit: MSHOH_0786.
(7) cis-(Homo)2-aconitate <=> (-)-threo-Iso(homo)2-citrate. cis-(Homo)2-aconitate + H2O <=> (-)-threo-Iso(homo)2-citrate (R10393, EC 4.2.1.114). Catalysed by methanogen homoaconitase large subunit: MSHOH_1131; methanogen homoaconitase small subunit: MSHOH_0786.
* Alternative to steps 6-7: (R)-(Homo)2-citrate <=> (-)-threo-Iso(homo)2-citrate (R10391, EC 4.2.1.114). Catalysed by methanogen homoaconitase large subunit: MSHOH_1131; methanogen homoaconitase small subunit: MSHOH_0786.
(8) (-)-threo-Iso(homo)2-citrate <=> 2-Oxopimelate. (-)-threo-Iso(homo)2-citrate + NAD+ <=> 2-Oxopimelate + CO2 + NADH + H+ (R08214, EC 1.1.1.-). Catalysed by methanogen homoisocitrate dehydrogenase: MSHOH_0789.
(9) 2-Oxopimelate + Acetyl-CoA <=> (R)-(Homo)3-citrate. 2-Oxopimelate + Acetyl-CoA + H2O <=> (R)-(Homo)3-citrate + CoA (R08332, EC 2.3.3.-). Catalysed by methanogen homocitrate synthase: MSHOH_1618.
(10) (R)-(Homo)3-citrate <=> cis-(Homo)3-aconitate. (R)-(Homo)3-citrate <=> cis-(Homo)3-aconitate + H2O (R10395, EC 4.2.1.114). Catalysed by methanogen homoaconitase large subunit: MSHOH_1131; methanogen homoaconitase small subunit: MSHOH_0786.
(11) cis-(Homo)3-aconitate <=> (-)-threo-Iso(homo)3-citrate. cis-(Homo)3-aconitate + H2O <=> (-)-threo-Iso(homo)3-citrate (R10396, EC 4.2.1.114). Catalysed by methanogen homoaconitase large subunit: MSHOH_1131; methanogen homoaconitase small subunit: MSHOH_0786.
* Alternative to steps 10-11: (R)-(Homo)3-citrate <=> (-)-threo-Iso(homo)3-citrate (R10394, EC 4.2.1.114). Catalysed by methanogen homoaconitase large subunit: MSHOH_1131; methanogen homoaconitase small subunit: MSHOH_0786.
(12) (-)-threo-Iso(homo)3-citrate <=> 2-Oxosuberate. (-)-threo-Iso(homo)3-citrate + NAD+ <=> 2-Oxosuberate + CO2 + NADH + H+ (R08215, EC 1.1.1.-). Catalysed by methanogen homoisocitrate dehydrogenase: MSHOH_0789.

Methanogenesis, CO2 => methane (module M00567, complete in this genome):
(1) CO2 <=> Formylmethanofuran. Formylmethanofuran + 2 Oxidized ferredoxin + H2O <=> Methanofuran + 2 Reduced ferredoxin + CO2 + 2 H+ (R03015, EC 1.2.7.12). Catalysed by formylmethanofuran dehydrogenase subunit A: MSHOH_3384, MSHOH_3823; formylmethanofuran dehydrogenase subunit B: MSHOH_1416, MSHOH_3383, MSHOH_3820; formylmethanofuran dehydrogenase subunit C: MSHOH_3385, MSHOH_3822; formylmethanofuran dehydrogenase subunit D: MSHOH_1415, MSHOH_3382, MSHOH_3821; 4Fe-4S ferredoxin: MSHOH_1420, MSHOH_3824; 4Fe-4S ferredoxin: MSHOH_1417, MSHOH_3551; formylmethanofuran dehydrogenase subunit E: MSHOH_0039, MSHOH_3787, MSHOH_3825.
(2) Formylmethanofuran <=> 5-Formyl-5,6,7,8-tetrahydromethanopterin. Formylmethanofuran + 5,6,7,8-Tetrahydromethanopterin <=> Methanofuran + 5-Formyl-5,6,7,8-tetrahydromethanopterin (R03390, EC 2.3.1.101). Catalysed by formylmethanofuran--tetrahydromethanopterin N-formyltransferase: MSHOH_4088.
(3) 5-Formyl-5,6,7,8-tetrahydromethanopterin <=> 5,10-Methenyltetrahydromethanopterin. 5,10-Methenyltetrahydromethanopterin + H2O <=> 5-Formyl-5,6,7,8-tetrahydromethanopterin + H+ (R03464, EC 3.5.4.27). Catalysed by methenyltetrahydromethanopterin cyclohydrolase: MSHOH_2598.
(4) 5,10-Methenyltetrahydromethanopterin <=> 5,10-Methylenetetrahydromethanopterin. 5,10-Methylenetetrahydromethanopterin + Coenzyme F420 + H+ <=> 5,10-Methenyltetrahydromethanopterin + Reduced coenzyme F420 (R04456, EC 1.5.98.1). Catalysed by methylenetetrahydromethanopterin dehydrogenase: MSHOH_0247.
(5) 5,10-Methylenetetrahydromethanopterin <=> 5-Methyl-5,6,7,8-tetrahydromethanopterin. 5,10-Methylenetetrahydromethanopterin + Reduced coenzyme F420 <=> 5-Methyl-5,6,7,8-tetrahydromethanopterin + Coenzyme F420 (R04464, EC 1.5.98.2). Catalysed by 5,10-methylenetetrahydromethanopterin reductase: MSHOH_0799.
(6) 5-Methyl-5,6,7,8-tetrahydromethanopterin + Coenzyme M => 2-(Methylthio)ethanesulfonate. 5-Methyl-5,6,7,8-tetrahydromethanopterin + Coenzyme M + 2 Sodium cation(side 1) <=> 5,6,7,8-Tetrahydromethanopterin + 2-(Methylthio)ethanesulfonate + 2 Sodium cation(side 2) (R04347, EC 7.2.1.4). Catalysed by tetrahydromethanopterin S-methyltransferase subunit A: MSHOH_1015, MSHOH_1254, MSHOH_3855; tetrahydromethanopterin S-methyltransferase subunit B: MSHOH_3854; tetrahydromethanopterin S-methyltransferase subunit C: MSHOH_3853; tetrahydromethanopterin S-methyltransferase subunit D: MSHOH_3852; tetrahydromethanopterin S-methyltransferase subunit E: MSHOH_3851; tetrahydromethanopterin S-methyltransferase subunit F: MSHOH_3856; tetrahydromethanopterin S-methyltransferase subunit G: MSHOH_3857; tetrahydromethanopterin S-methyltransferase subunit H: MSHOH_1253, MSHOH_3858.
(7) 2-(Methylthio)ethanesulfonate + Coenzyme B <=> Methane + Coenzyme M 7-mercaptoheptanoylthreonine-phosphate heterodisulfide. Coenzyme B + 2-(Methylthio)ethanesulfonate <=> Coenzyme M 7-mercaptoheptanoylthreonine-phosphate heterodisulfide + Methane (R04541, EC 2.8.4.1). Catalysed by methyl-coenzyme M reductase alpha subunit: MSHOH_0084; methyl-coenzyme M reductase beta subunit: MSHOH_0080; methyl-coenzyme M reductase gamma subunit: MSHOH_0083.
(8) Coenzyme M 7-mercaptoheptanoylthreonine-phosphate heterodisulfide <=> Coenzyme B + Coenzyme M. Coenzyme B + Coenzyme M + 2 Oxidized ferredoxin <=> Coenzyme M 7-mercaptoheptanoylthreonine-phosphate heterodisulfide + 2 Reduced ferredoxin + 2 H+ (R11931, EC 1.8.7.3). Catalysed by heterodisulfide reductase subunit A2: MSHOH_1419, MSHOH_1797; heterodisulfide reductase subunit B2: MSHOH_0417, MSHOH_1798; heterodisulfide reductase subunit C2: MSHOH_0418, MSHOH_1799; heterodisulfide reductase subunit A1: MSHOH_1117; heterodisulfide reductase subunit B1: MSHOH_1119; heterodisulfide reductase subunit C1: MSHOH_1118. Alternatively: Coenzyme M 7-mercaptoheptanoylthreonine-phosphate heterodisulfide + Dihydromethanophenazine <=> Coenzyme B + Coenzyme M + Methanophenazine (R04540, EC 1.8.98.1). Catalysed by heterodisulfide reductase subunit D: MSHOH_3536; heterodisulfide reductase subunit E: MSHOH_3537. Alternatively: Coenzyme B + Coenzyme M + 2 Coenzyme F420 + 2 Reduced ferredoxin + 2 H+ <=> Coenzyme M 7-mercaptoheptanoylthreonine-phosphate heterodisulfide + 2 Reduced coenzyme F420 + 2 Oxidized ferredoxin (R11928, EC 1.8.98.4). Catalysed by heterodisulfide reductase subunit A2: MSHOH_1419, MSHOH_1797; heterodisulfide reductase subunit B2: MSHOH_0417, MSHOH_1798; heterodisulfide reductase subunit C2: MSHOH_0418, MSHOH_1799. Alternatively: Coenzyme B + Coenzyme M + 2 Reduced ferredoxin + 2 H+ <=> Coenzyme M 7-mercaptoheptanoylthreonine-phosphate heterodisulfide + 2 Oxidized ferredoxin + 2 Hydrogen (R11943, EC 1.8.98.5). Catalysed by heterodisulfide reductase subunit A2: MSHOH_1419, MSHOH_1797; heterodisulfide reductase subunit B2: MSHOH_0417, MSHOH_1798; heterodisulfide reductase subunit C2: MSHOH_0418, MSHOH_1799; F420-non-reducing hydrogenase iron-sulfur subunit: MSHOH_1796. Alternatively: Coenzyme B + Coenzyme M + 2 Reduced ferredoxin + 2 CO2 + 2 H+ <=> Coenzyme M 7-mercaptoheptanoylthreonine-phosphate heterodisulfide + 2 Oxidized ferredoxin + 2 Formate (R11944, EC 1.8.98.6). Catalysed by formate dehydrogenase (coenzyme F420) beta subunit: MSHOH_1795; heterodisulfide reductase subunit A2: MSHOH_1419, MSHOH_1797; heterodisulfide reductase subunit B2: MSHOH_0417, MSHOH_1798; heterodisulfide reductase subunit C2: MSHOH_0418, MSHOH_1799; F420-non-reducing hydrogenase iron-sulfur subunit: MSHOH_1796; formate dehydrogenase (coenzyme F420) alpha subunit: MSHOH_1794.

Methanogenesis, acetate => methane (module M00357, complete in this genome):
(1) Acetate <=> Acetyl phosphate. ATP + Acetate <=> ADP + Acetyl phosphate (R00315, EC 2.7.2.1). Catalysed by acetate kinase: MSHOH_0944, MSHOH_0945.
(2) Acetyl phosphate <=> Acetyl-CoA. Acetyl-CoA + Orthophosphate <=> CoA + Acetyl phosphate (R00230, EC 2.3.1.8). Catalysed by phosphate acetyltransferase: MSHOH_0943.
* Alternative to steps 1-2: Acetate <=> Acetyl-CoA. ATP + Acetate + CoA <=> AMP + Diphosphate + Acetyl-CoA (R00235, EC 6.2.1.1). Catalysed by acetyl-CoA synthetase: MSHOH_1582.
(3) Acetyl-CoA <=> 5-Methyl-5,6,7,8-tetrahydromethanopterin. Acetyl-CoA + 5,6,7,8-Tetrahydromethanopterin <=> CoA + 5-Methyl-5,6,7,8-tetrahydromethanopterin + CO (R09096). Catalysed by acetyl-CoA decarbonylase/synthase, CODH/ACS complex subunit beta: MSHOH_0737, MSHOH_3262; acetyl-CoA decarbonylase/synthase, CODH/ACS complex subunit delta: MSHOH_0735, MSHOH_3264; acetyl-CoA decarbonylase/synthase, CODH/ACS complex subunit gamma: MSHOH_0734, MSHOH_3265.
(4) 5-Methyl-5,6,7,8-tetrahydromethanopterin + Coenzyme M => 2-(Methylthio)ethanesulfonate. Reaction R04347 (MSHOH_1015, MSHOH_1254, MSHOH_3855, MSHOH_3854, MSHOH_3853, MSHOH_3852, MSHOH_3851, MSHOH_3856, MSHOH_3857, MSHOH_1253, MSHOH_3858), as in step 6 of module M00567.
(5) 2-(Methylthio)ethanesulfonate + Coenzyme B <=> Methane + Coenzyme M 7-mercaptoheptanoylthreonine-phosphate heterodisulfide. Reaction R04541 (MSHOH_0084, MSHOH_0080, MSHOH_0083), as in step 7 of module M00567.
(6) Coenzyme M 7-mercaptoheptanoylthreonine-phosphate heterodisulfide <=> Coenzyme B + Coenzyme M. Reaction R11931 (MSHOH_1419, MSHOH_1797, MSHOH_0417, MSHOH_1798, MSHOH_0418, MSHOH_1799, MSHOH_1117, MSHOH_1119, MSHOH_1118), as in step 8 of module M00567. Alternatively: Reaction R04540 (MSHOH_3536, MSHOH_3537), as in step 8 of module M00567. Alternatively: Reaction R11928 (MSHOH_1419, MSHOH_1797, MSHOH_0417, MSHOH_1798, MSHOH_0418, MSHOH_1799), as in step 8 of module M00567. Alternatively: Reaction R11943 (MSHOH_1419, MSHOH_1797, MSHOH_0417, MSHOH_1798, MSHOH_0418, MSHOH_1799, MSHOH_1796), as in step 8 of module M00567. Alternatively: Reaction R11944 (MSHOH_1795, MSHOH_1419, MSHOH_1797, MSHOH_0417, MSHOH_1798, MSHOH_0418, MSHOH_1799, MSHOH_1796, MSHOH_1794), as in step 8 of module M00567.

Methanogenesis, methylamine/dimethylamine/trimethylamine => methane (module M00563, complete in this genome):
(1) Methylamine <=> 2-(Methylthio)ethanesulfonate. Methylamine + Coenzyme M <=> Ammonia + 2-(Methylthio)ethanesulfonate (R09998, EC 2.1.1.247, 2.1.1.248). Catalysed by [methyl-Co(III) methylamine-specific corrinoid protein]:coenzyme M methyltransferase: MSHOH_3972; methylamine---corrinoid protein Co-methyltransferase: MSHOH_1819, MSHOH_3974; monomethylamine corrinoid protein: MSHOH_1818, MSHOH_3973.
(2) New starting compound: Dimethylamine <=> 2-(Methylthio)ethanesulfonate. Dimethylamine + Coenzyme M <=> 2-(Methylthio)ethanesulfonate + Methylamine (R09999, EC 2.1.1.247, 2.1.1.249). Catalysed by [methyl-Co(III) methylamine-specific corrinoid protein]:coenzyme M methyltransferase: MSHOH_3972; dimethylamine---corrinoid protein Co-methyltransferase: MSHOH_1542, MSHOH_2132, MSHOH_3685; dimethylamine corrinoid protein: MSHOH_1541, MSHOH_2133, MSHOH_3690.
(3) New starting compound: Trimethylamine <=> 2-(Methylthio)ethanesulfonate. Trimethylamine + Coenzyme M <=> 2-(Methylthio)ethanesulfonate + Dimethylamine (R09124, EC 2.1.1.247, 2.1.1.250). Catalysed by [methyl-Co(III) methylamine-specific corrinoid protein]:coenzyme M methyltransferase: MSHOH_3972; trimethylamine---corrinoid protein Co-methyltransferase: MSHOH_3689; trimethylamine corrinoid protein: MSHOH_3688.
(4) 2-(Methylthio)ethanesulfonate + Coenzyme B <=> Methane + Coenzyme M 7-mercaptoheptanoylthreonine-phosphate heterodisulfide. Reaction R04541 (MSHOH_0084, MSHOH_0080, MSHOH_0083), as in step 7 of module M00567.
(5) Coenzyme M 7-mercaptoheptanoylthreonine-phosphate heterodisulfide <=> Coenzyme B. Reaction R11931 (MSHOH_1419, MSHOH_1797, MSHOH_0417, MSHOH_1798, MSHOH_0418, MSHOH_1799, MSHOH_1117, MSHOH_1119, MSHOH_1118), as in step 8 of module M00567. Alternatively: Reaction R04540 (MSHOH_3536, MSHOH_3537), as in step 8 of module M00567. Alternatively: Reaction R11928 (MSHOH_1419, MSHOH_1797, MSHOH_0417, MSHOH_1798, MSHOH_0418, MSHOH_1799), as in step 8 of module M00567. Alternatively: Reaction R11943 (MSHOH_1419, MSHOH_1797, MSHOH_0417, MSHOH_1798, MSHOH_0418, MSHOH_1799, MSHOH_1796), as in step 8 of module M00567. Alternatively: Reaction R11944 (MSHOH_1795, MSHOH_1419, MSHOH_1797, MSHOH_0417, MSHOH_1798, MSHOH_0418, MSHOH_1799, MSHOH_1796, MSHOH_1794), as in step 8 of module M00567.

F420 biosynthesis, archaea (module M00378, complete in this genome):
(1) 5-Amino-6-(1-D-ribitylamino)uracil <=> 5-Amino-5-(4-hydroxybenzyl)-6-(D-ribitylimino)-5,6-dihydrouracil. 5-Amino-6-(1-D-ribitylamino)uracil + L-Tyrosine + S-Adenosyl-L-methionine <=> 5-Amino-5-(4-hydroxybenzyl)-6-(D-ribitylimino)-5,6-dihydrouracil + Iminoglycine + L-Methionine + 5'-Deoxyadenosine (R12161, EC 2.5.1.147). Catalysed by 5-amino-6-(D-ribitylamino)uracil---L-tyrosine 4-hydroxyphenyl transferase: MSHOH_2816, MSHOH_2817.
(2) 5-Amino-5-(4-hydroxybenzyl)-6-(D-ribitylimino)-5,6-dihydrouracil <=> 7,8-Didemethyl-8-hydroxy-5-deazariboflavin. 5-Amino-5-(4-hydroxybenzyl)-6-(D-ribitylimino)-5,6-dihydrouracil + S-Adenosyl-L-methionine <=> 7,8-Didemethyl-8-hydroxy-5-deazariboflavin + Ammonia + L-Methionine + 5'-Deoxyadenosine (R12162, EC 4.3.1.32). Catalysed by 7,8-didemethyl-8-hydroxy-5-deazariboflavin synthase: MSHOH_2818.
(3) New starting compound: (2S)-2-Phospholactate <=> (2S)-Lactyl-2-diphospho-5'-guanosine. (2S)-2-Phospholactate + GTP <=> (2S)-Lactyl-2-diphospho-5'-guanosine + Diphosphate (R09397, EC 2.7.7.68). Catalysed by 2-phospho-L-lactate/phosphoenolpyruvate guanylyltransferase: MSHOH_2815.
(4) (2S)-Lactyl-2-diphospho-5'-guanosine + 7,8-Didemethyl-8-hydroxy-5-deazariboflavin <=> Coenzyme F420-0. 7,8-Didemethyl-8-hydroxy-5-deazariboflavin + (2S)-Lactyl-2-diphospho-5'-guanosine <=> Coenzyme F420-0 + GMP (R09398, EC 2.7.8.28). Catalysed by LPPG:FO 2-phospho-L-lactate transferase: MSHOH_3512.
(5) Coenzyme F420-0 <=> Coenzyme F420-1. Coenzyme F420-0 + GTP + L-Glutamate <=> Coenzyme F420-1 + GDP + Orthophosphate (R09399, EC 6.3.2.31). Catalysed by coenzyme F420-0:L-glutamate ligase / coenzyme F420-1:gamma-L-glutamate ligase: MSHOH_3988.
(6) Coenzyme F420-1 <=> Coenzyme F420. Coenzyme F420-1 + GTP + L-Glutamate <=> Coenzyme F420 + GDP + Orthophosphate (R09400, EC 6.3.2.34). Catalysed by coenzyme F420-0:L-glutamate ligase / coenzyme F420-1:gamma-L-glutamate ligase: MSHOH_3988.

Coenzyme F430 biosynthesis, sirohydrochlorin => coenzyme F430 (module M00836, complete in this genome):
(1) Sirohydrochlorin <=> Nickel-sirohydrochlorin. Sirohydrochlorin + Nickel(2+) <=> Nickel-sirohydrochlorin + 2 H+ (R11626, EC 4.99.1.11). Catalysed by sirohydrochlorin cobalto/nickelchelatase: MSHOH_0892.
(2) Nickel-sirohydrochlorin <=> Nickel-sirohydrochlorin a,c-diamide. Nickel-sirohydrochlorin + 2 ATP + 2 L-Glutamine + 2 H2O <=> Nickel-sirohydrochlorin a,c-diamide + 2 ADP + 2 L-Glutamate + 2 Orthophosphate (R11627, EC 6.3.5.12). Catalysed by Ni-sirohydrochlorin a,c-diamide synthase: MSHOH_0896.
(3) Nickel-sirohydrochlorin a,c-diamide <=> 15,17(3)-Seco-F430-17(3)-acid. ATP + Nickel-sirohydrochlorin a,c-diamide + 3 Reduced acceptor + H2O <=> ADP + Orthophosphate + 15,17(3)-Seco-F430-17(3)-acid + 3 Acceptor (R11628, EC 6.3.3.7). Catalysed by Ni-sirohydrochlorin a,c-diamide reductive cyclase subunit CfbC: MSHOH_0895; Ni-sirohydrochlorin a,c-diamide reductive cyclase subunit CfbD: MSHOH_0894.
(4) 15,17(3)-Seco-F430-17(3)-acid <=> Coenzyme F430. 15,17(3)-Seco-F430-17(3)-acid + ATP <=> Coenzyme F430 + ADP + Orthophosphate (R11629, EC 6.4.1.9). Catalysed by coenzyme F430 synthetase: MSHOH_0893.

Acetyl-CoA pathway, CO2 => acetyl-CoA (module M00422, complete in this genome):
(1) CO2 <=> CO. CO + H2O + 2 Oxidized ferredoxin <=> CO2 + 2 Reduced ferredoxin + 2 H+ (R07157, EC 1.2.7.4). Catalysed by anaerobic carbon-monoxide dehydrogenase, CODH/ACS complex subunit alpha: MSHOH_0739, MSHOH_3260; anaerobic carbon-monoxide dehydrogenase, CODH/ACS complex subunit epsilon: MSHOH_0738, MSHOH_3261; anaerobic carbon-monoxide dehydrogenase iron sulfur subunit: MSHOH_2497; anaerobic carbon-monoxide dehydrogenase catalytic subunit: MSHOH_2496, MSHOH_3023, MSHOH_3042.
(2) CO <=> Acetyl-CoA. Reaction R09096 (MSHOH_0737, MSHOH_3262, MSHOH_0735, MSHOH_3264, MSHOH_0734, MSHOH_3265), as in step 3 of module M00357. Alternatively: Acetyl-CoA + Tetrahydrosarcinapterin <=> CoA + 5-Methyl-H4SPT + CO (R10219). Catalysed by acetyl-CoA decarbonylase/synthase, CODH/ACS complex subunit beta: MSHOH_0737, MSHOH_3262; acetyl-CoA decarbonylase/synthase, CODH/ACS complex subunit delta: MSHOH_0735, MSHOH_3264; acetyl-CoA decarbonylase/synthase, CODH/ACS complex subunit gamma: MSHOH_0734, MSHOH_3265.

Pentose phosphate pathway, archaea, fructose-6P => ribose-5P (module M00580, complete in this genome):
(1) D-Fructose 6-phosphate <=> D-arabino-Hex-3-ulose 6-phosphate. D-arabino-Hex-3-ulose 6-phosphate <=> D-Fructose 6-phosphate (R05339, EC 5.3.1.27). Catalysed by 6-phospho-3-hexuloisomerase: MSHOH_2954; 3-hexulose-6-phosphate synthase / 6-phospho-3-hexuloisomerase: MSHOH_0117.
(2) D-arabino-Hex-3-ulose 6-phosphate <=> D-Ribulose 5-phosphate. D-Ribulose 5-phosphate + Formaldehyde <=> D-arabino-Hex-3-ulose 6-phosphate (R05338, EC 4.1.2.43). Catalysed by bifunctional enzyme Fae/Hps: MSHOH_0037; 3-hexulose-6-phosphate synthase / 6-phospho-3-hexuloisomerase: MSHOH_0117.
(3) D-Ribulose 5-phosphate <=> D-Ribose 5-phosphate. D-Ribose 5-phosphate <=> D-Ribulose 5-phosphate (R01056, EC 5.3.1.6). Catalysed by ribose 5-phosphate isomerase A: MSHOH_2065.

CAM (Crassulacean acid metabolism), dark (module M00168, complete in this genome):
(1) Phosphoenolpyruvate + CO2 <=> Oxaloacetate. Orthophosphate + Oxaloacetate <=> H2O + Phosphoenolpyruvate + CO2 (R00345, EC 4.1.1.31). Catalysed by phosphoenolpyruvate carboxylase: MSHOH_1759.
(2) Oxaloacetate <=> (S)-Malate. (S)-Malate + NAD+ <=> Oxaloacetate + NADH + H+ (R00342, EC 1.1.1.37). Catalysed by malate dehydrogenase: MSHOH_3396.

Reductive citrate cycle (Arnon-Buchanan cycle) (module M00173, partly present):
(1) Acetyl-CoA <=> Pyruvate. 2 Reduced ferredoxin + Acetyl-CoA + CO2 + 2 H+ <=> 2 Oxidized ferredoxin + Pyruvate + CoA (R01196, EC 1.2.7.1, 1.2.7.11). Catalysed by pyruvate ferredoxin oxidoreductase alpha subunit: MSHOH_4070; pyruvate ferredoxin oxidoreductase beta subunit: MSHOH_2346, MSHOH_4071; pyruvate ferredoxin oxidoreductase delta subunit: MSHOH_4069; pyruvate ferredoxin oxidoreductase gamma subunit: MSHOH_4068; 2-oxoglutarate/2-oxoacid ferredoxin oxidoreductase subunit alpha: MSHOH_1141; 2-oxoglutarate/2-oxoacid ferredoxin oxidoreductase subunit beta: MSHOH_1140.
(2) Pyruvate <=> Phosphoenolpyruvate. ATP + Pyruvate + H2O <=> AMP + Phosphoenolpyruvate + Orthophosphate (R00199, EC 2.7.9.2). Catalysed by pyruvate, water dikinase: MSHOH_0865, MSHOH_1694, MSHOH_2521. Alternatively: ATP + Pyruvate + Orthophosphate <=> AMP + Phosphoenolpyruvate + Diphosphate (R00206, EC 2.7.9.1). Catalysed by pyruvate, orthophosphate dikinase: MSHOH_3621.
(3) Phosphoenolpyruvate <=> Oxaloacetate. Reaction R00345 (MSHOH_1759), as in step 1 of module M00168.
* Alternative to steps 2-3: Pyruvate <=> Oxaloacetate. ATP + Pyruvate + HCO3- <=> ADP + Orthophosphate + Oxaloacetate (R00344, EC 6.4.1.1). Catalysed by pyruvate carboxylase subunit A: MSHOH_3547; pyruvate carboxylase subunit B: MSHOH_3548.
(4) Oxaloacetate <=> (S)-Malate. Reaction R00342 (MSHOH_3396), as in step 2 of module M00168.
(5) (S)-Malate <=> Fumarate. (S)-Malate <=> Fumarate + H2O (R01082, EC 4.2.1.2). Catalysed by fumarate hydratase subunit alpha: MSHOH_2394; fumarate hydratase subunit beta: MSHOH_2393; fumarate hydratase, class II: MSHOH_2983.
(6) Fumarate <=> Succinate. Reaction R02164 or R00402. No gene is listed for this step.
(7) Succinate <=> Succinyl-CoA. Reaction R00405. No gene is listed for this step.
(8) Succinyl-CoA <=> 2-Oxoglutarate. 2 Reduced ferredoxin + Succinyl-CoA + CO2 + 2 H+ <=> 2 Oxidized ferredoxin + 2-Oxoglutarate + CoA (R01197, EC 1.2.7.11, 1.2.7.3). Catalysed by 2-oxoglutarate/2-oxoacid ferredoxin oxidoreductase subunit alpha: MSHOH_1141; 2-oxoglutarate/2-oxoacid ferredoxin oxidoreductase subunit beta: MSHOH_1140.
(9) 2-Oxoglutarate <=> Isocitrate. Reaction R00267. No gene is listed for this step.
(10) Isocitrate <=> cis-Aconitate. Isocitrate <=> cis-Aconitate + H2O (R01900, EC 4.2.1.3). Catalysed by aconitate hydratase: MSHOH_3876.
(11) cis-Aconitate <=> Citrate. Citrate <=> cis-Aconitate + H2O (R01325, EC 4.2.1.3). Catalysed by aconitate hydratase: MSHOH_3876.
(12) Citrate <=> (3S)-Citryl-CoA. Reaction R01322. No gene is listed for this step.
(13) (3S)-Citryl-CoA <=> Oxaloacetate + Acetyl-CoA. Reaction R00354. No gene is listed for this step.

Reductive pentose phosphate cycle (Calvin cycle) (module M00165, partly present):
(1) CO2 + D-Ribulose 1,5-bisphosphate <=> 3-Phospho-D-glycerate. D-Ribulose 1,5-bisphosphate + CO2 + H2O <=> 2 3-Phospho-D-glycerate (R00024, EC 4.1.1.39). Catalysed by ribulose-bisphosphate carboxylase large chain: MSHOH_0075.
(2) 3-Phospho-D-glycerate <=> 3-Phospho-D-glyceroyl phosphate. ATP + 3-Phospho-D-glycerate <=> ADP + 3-Phospho-D-glyceroyl phosphate (R01512, EC 2.7.2.3). Catalysed by phosphoglycerate kinase: MSHOH_0958, MSHOH_2524.
(3) 3-Phospho-D-glyceroyl phosphate <=> D-Glyceraldehyde 3-phosphate. D-Glyceraldehyde 3-phosphate + Orthophosphate + NAD+ <=> 3-Phospho-D-glyceroyl phosphate + NADH + H+ (R01061, EC 1.2.1.59). Catalysed by glyceraldehyde-3-phosphate dehydrogenase (NAD(P)+) (phosphorylating): MSHOH_1621, MSHOH_2523. Alternatively: D-Glyceraldehyde 3-phosphate + Orthophosphate + NADP+ <=> 3-Phospho-D-glyceroyl phosphate + NADPH + H+ (R01063, EC 1.2.1.59). Catalysed by glyceraldehyde-3-phosphate dehydrogenase (NAD(P)+) (phosphorylating): MSHOH_1621, MSHOH_2523.
(4) D-Glyceraldehyde 3-phosphate <=> Glycerone phosphate (R01015, EC 5.3.1.1). Catalysed by triosephosphate isomerase (TIM): MSHOH_0038.
(5) D-Glyceraldehyde 3-phosphate + Glycerone phosphate <=> D-Fructose 1,6-bisphosphate. D-Fructose 1,6-bisphosphate <=> Glycerone phosphate + D-Glyceraldehyde 3-phosphate (R01068, EC 4.1.2.13). Catalysed by fructose-bisphosphate aldolase / 6-deoxy-5-ketofructose 1-phosphate synthase: MSHOH_0711; fructose-bisphosphate aldolase / 2-amino-3,7-dideoxy-D-threo-hept-6-ulosonate synthase: MSHOH_0050, MSHOH_3760.
(6) D-Fructose 1,6-bisphosphate <=> D-Fructose 6-phosphate. D-Fructose 1,6-bisphosphate + H2O <=> D-Fructose 6-phosphate + Orthophosphate (R00762, EC 3.1.3.11). Catalysed by fructose-1,6-bisphosphatase II: MSHOH_3145.
(7) D-Fructose 6-phosphate + D-Glyceraldehyde 3-phosphate <=> D-Erythrose 4-phosphate + D-Xylulose 5-phosphate. Reaction R01067. No gene is listed for this step.
(8) D-Erythrose 4-phosphate + Glycerone phosphate <=> Sedoheptulose 1,7-bisphosphate. Reaction R01829. No gene is listed for this step.
(9) From the product of step 7: D-Erythrose 4-phosphate + D-Fructose 6-phosphate <=> Sedoheptulose 7-phosphate + D-Glyceraldehyde 3-phosphate. Reaction R08575. No gene is listed for this step.
(10) From the product of step 8: Sedoheptulose 1,7-bisphosphate <=> Sedoheptulose 7-phosphate. Reaction R01845. No gene is listed for this step.
(11) Sedoheptulose 7-phosphate + D-Glyceraldehyde 3-phosphate <=> D-Ribose 5-phosphate + D-Xylulose 5-phosphate. Reaction R01641. No gene is listed for this step.
(12) D-Ribose 5-phosphate <=> D-Ribulose 5-phosphate. Reaction R01056 (MSHOH_2065), as in step 3 of module M00580.
(13) From the product of step 11: D-Xylulose 5-phosphate <=> D-Ribulose 5-phosphate. Reaction R01529. No gene is listed for this step.
(14) D-Ribulose 5-phosphate <=> D-Ribulose 1,5-bisphosphate. Reaction R01523. No gene is listed for this step.

Formaldehyde assimilation, serine pathway (module M00346, partly present):
(1) Glycine <=> L-Serine. 5,10-Methylenetetrahydrofolate + Glycine + H2O <=> Tetrahydrofolate + L-Serine (R00945, EC 2.1.2.1). Catalysed by glycine hydroxymethyltransferase: MSHOH_3065.
(2) L-Serine <=> Hydroxypyruvate. Reaction R00588. No gene is listed for this step.
(3) Hydroxypyruvate <=> D-Glycerate. Reaction R01388. No gene is listed for this step.
(4) D-Glycerate <=> 2-Phospho-D-glycerate. D-Glycerate + ATP <=> 2-Phospho-D-glycerate + ADP (R08572, EC 2.7.1.165). Catalysed by glycerate 2-kinase: MSHOH_0757.
(5) 2-Phospho-D-glycerate <=> Phosphoenolpyruvate. 2-Phospho-D-glycerate <=> Phosphoenolpyruvate + H2O (R00658, EC 4.2.1.11). Catalysed by enolase 1/2/3: MSHOH_1848.
(6) Phosphoenolpyruvate <=> Oxaloacetate. Reaction R00345 (MSHOH_1759), as in step 1 of module M00168.
(7) Oxaloacetate <=> (S)-Malate. Reaction R00342 (MSHOH_3396), as in step 2 of module M00168.
(8) (S)-Malate <=> L-Malyl-CoA. Reaction R01256. No gene is listed for this step.
(9) L-Malyl-CoA <=> Glyoxylate. Reaction R00473. No gene is listed for this step.
(10) Glyoxylate <=> Glycine. Reaction R00588. No gene is listed for this step.

Further reactions:
* Acetoacetyl-CoA <=> Acetyl-CoA. 2 Acetyl-CoA <=> CoA + Acetoacetyl-CoA (R00238, EC 2.3.1.9). Catalysed by acetyl-CoA C-acetyltransferase: MSHOH_0523.
* 2-Hydroxymuconate <=> gamma-Oxalocrotonate (R03966, EC 5.3.2.6). Catalysed by 4-oxalocrotonate tautomerase: MSHOH_2551.
